GCF_964246095.1 (pascalaldo/bigg_models_data): Fructose and mannose metabolism
Organism: an organism or community that the file does not name
8 reactions and 14 genes.
The model file names no subsystems; reactions are grouped by the subsystem or pathway that their identifiers have in BiGG, VMH, KEGG or MetaCyc, so a group may be only a fragment of its pathway.

- ATP + D-Galactose -> ADP + D-Galactose 6-phosphate + H+ in the cytosol. A6PAG, encoded by CLOINNGCF_964246095_19380.
- ATP + Beta D-Galactose -> ADP + D-Galactose 6-phosphate + H+ in the cytosol. A6PAG2, encoded by CLOINNGCF_964246095_19380.
- CTP + D-Fructose 6-phosphate -> CDP + D-Fructose 1,6-bisphosphate + H+ in the cytosol. CD6P, encoded by CLOINNGCF_964246095_13710.
- D-Fructose 1-phosphate <-> Dihydroxyacetone phosphate + D-Glyceraldehyde in the cytosol. D Fructose 1 phosphate D glyceraldehyde 3 phosphate lyase (EC 4.1.2.13), encoded by CLOINNGCF_964246095_08375 or CLOINNGCF_964246095_08535 or CLOINNGCF_964246095_11105 or CLOINNGCF_964246095_11160 or CLOINNGCF_964246095_11495 or CLOINNGCF_964246095_12915 or CLOINNGCF_964246095_14485. Rhea 30851, 30852; KEGG R02568; MetaNetX MNXR99460.
- D-Fructose 6-phosphate + ITP -> D-Fructose 1,6-bisphosphate + H+ + IDP in the cytosol. ID6P, encoded by CLOINNGCF_964246095_13710.
- GTP + H+ + D-Mannose 1-phosphate -> GDP-D-mannose + Diphosphate in the cytosol. Mannose 1 phosphate guanylyltransferase (EC 2.7.7.13), encoded by CLOINNGCF_964246095_10005. Rhea 15229, 15230; KEGG R00885; MetaNetX MNXR101375.
- NAD+ + D-Sorbitol -> D-Fructose + H+ + NADH in the cytosol. D sorbitol dehydrogenase  D fructose producing (EC 1.1.1.14, 1.1.1.15), encoded by CLOINNGCF_964246095_07105 or CLOINNGCF_964246095_08055 or CLOINNGCF_964246095_08335 or CLOINNGCF_964246095_08350. Rhea 33031, 33032; KEGG R00875; MetaNetX MNXR104283.
- D-Fructose 6-phosphate + UTP -> D-Fructose 1,6-bisphosphate + H+ + UDP in the cytosol. UTP:D-fructose-6-phosphate 1-phosphotransferase EC:2.7.1.11, encoded by CLOINNGCF_964246095_13710. MetaNetX MNXR105312.

Genes: CLOINNGCF_964246095_19380, CLOINNGCF_964246095_13710, CLOINNGCF_964246095_08375, CLOINNGCF_964246095_08535, CLOINNGCF_964246095_11105, CLOINNGCF_964246095_11160, CLOINNGCF_964246095_11495, CLOINNGCF_964246095_12915, CLOINNGCF_964246095_14485, CLOINNGCF_964246095_10005, CLOINNGCF_964246095_07105, CLOINNGCF_964246095_08055, CLOINNGCF_964246095_08335, CLOINNGCF_964246095_08350